One subsystem of 2702.92 (emmamglass/bacterialvaginosis_interactions), a genome-scale metabolic model of Gardnerella vaginalis: 3 reactions and 5 genes.
The model file names no subsystems; reactions are grouped by the subsystem or pathway that their identifiers have in BiGG, VMH, KEGG or MetaCyc, so a group may be only a fragment of its pathway.
Gene identifiers with a prefix, such as mah:MEALZ_2286, appear to be sequence matches in KEGG and can belong to other species.

- Nitrite + 3 NADH + 4 H+ => NH4OH + H2O + 3 NAD in the cytosol. ammonium-hydroxide:NADP+ oxidoreductase (EC 1.7.1.4), encoded by mah:MEALZ_2286.
- N2 + 16 H2O + 16 ATP + 8 Reducedferredoxin <=> H2 + 16 ADP + 16 Phosphate + 2 NH3 + 6 H+ + 8 Oxidizedferredoxin in the cytosol. reduced ferredoxin:dinitrogen oxidoreductase (ATP-hydrolysing) (EC 1.18.6.1), encoded by cyp:PCC8801_1785.
- Carbamate + ATP <=> ADP + Carbamoylphosphate in the cytosol. ATP:carbamate phosphotransferase (EC 2.7.2.2), encoded by gvh:HMPREF9231_0806 or haxi:HAALTHF_04080n or gvg:HMPREF0421_20757.

Subsystem: Nitrogen metabolism